One subsystem of Path2Models BMID000000141743, a genome-scale metabolic model of Klebsiella oxytoca (strain ATCC 8724 / DSM 4798 / JCM 20051 / NBRC 3318 / NRRL B-199 / KCTC 1686): 68 reactions and 125 genes.
The model assigns no subsystems; reactions are grouped by the KEGG pathway of their KEGG reaction, so a group may be only a fragment of its pathway. Arrows are two-way because the pipeline did not curate directions.

- H(+) + L-glutamine zwitterion + ADP + phosphate ⇌ NH4(+) + ATP + L-glutamate in the intracellular. L-Glutamate:ammonia ligase (ADP-forming) (EC 6.3.1.2), encoded by KOX_06895 or KOX_14645 or KOX_21250 or MetaCyc_GH6O_1390_MONOMER. KEGG R00253.
- H2O + NAD(+) + L-glutamate ⇌ H(+) + NADH(2-) + NH4(+) + 2-oxoglutarate in the intracellular. L-glutamate:NAD+ oxidoreductase (deaminating) (EC 1.4.1.2, 1.4.1.3, 1.4.1.4), encoded by KOX_19525 or KOX_18085 or KOX_03860 or KOX_03865 or KOX_16095 or KOX_16370 or MetaCyc_GH6O_3681_MONOMER. KEGG R00243.
- H2O + NADP(+) + L-glutamate ⇌ H(+) + NH4(+) + 2-oxoglutarate + NADPH in the intracellular. L-Glutamate:NADP+ oxidoreductase (deaminating) (EC 1.4.1.13, 1.4.1.2, 1.4.1.3, 1.4.1.4), encoded by KOX_19525 or KOX_18085 or KOX_03860 or KOX_03865 or KOX_16095 or KOX_16370 or MetaCyc_GH6O_781_MONOMER or MetaCyc_GH6O_782_MONOMER or MetaCyc_GH6O_3681_MONOMER. KEGG R00248.
- 2-oxoglutarate + N(2)-acetyl-L-ornithine zwitterion ⇌ 2-acetamido-5-oxopentanoate + L-glutamate in the intracellular. N2-Acetyl-L-ornithine:2-oxoglutarate aminotransferase (EC 2.6.1.11), encoded by KOX_04525 or MetaCyc_GH6O_918_MONOMER or MetaCyc_GH6O_3692_MONOMER. KEGG R02283.
- H(+) + N-acetyl-L-gamma-glutamyl phosphate(3-) + NADPH ⇌ 2-acetamido-5-oxopentanoate + NADP(+) + phosphate in the intracellular. N-acetyl-L-glutamate-5-semialdehyde:NADP+ 5-oxidoreductase (phosphrylating) (EC 1.2.1.38), encoded by KOX_07370 or MetaCyc_GH6O_1485_MONOMER. KEGG R03443.
- 2 H2O + (S)-1-pyrroline-5-carboxylate + NADP(+) ⇌ H(+) + NADPH + L-glutamate in the intracellular. (S)-1-pyrroline-5-carboxylate:NADP+ oxidoreductase (EC 1.5.1.12), encoded by KOX_17015 or MetaCyc_GH6O_3465_MONOMER. KEGG R00708.
- H2O + L-glutamine zwitterion ⇌ NH4(+) + L-glutamate in the intracellular. L-Glutamine amidohydrolase (EC 1.4.1.13, 1.4.7.1, 3.5.1.2, 3.5.1.38, 4.3.3.6, 6.3.5.4, 6.3.5.5), encoded by KOX_14645 or KOX_21250 or KOX_06895 or MetaCyc_GH6O_781_MONOMER or MetaCyc_GH6O_782_MONOMER or MetaCyc_GH6O_1362_MONOMER or MetaCyc_GH6O_2174_MONOMER or MetaCyc_GH6O_2175_MONOMER or MetaCyc_GH6O_2924_MONOMER or MetaCyc_GH6O_2986_MONOMER or MetaCyc_GH6O_4312_MONOMER. KEGG R00256.
- 2 H2O + (S)-1-pyrroline-5-carboxylate + NAD(+) ⇌ H(+) + NADH(2-) + L-glutamate in the intracellular. (S)-1-pyrroline-5-carboxylate:NAD+ oxidoreductase (EC 1.5.1.-, 1.5.1.12), encoded by KOX_17015. KEGG R00707.
- H(+) + CoA + N-acetyl-L-glutamate(2-) ⇌ acetyl-CoA(4-) + L-glutamate in the intracellular. acetyl-CoA:L-glutamate N-acetyltransferase (EC 2.1.4.1, 2.3.1.1), encoded by KOX_01560 or MetaCyc_GH6O_322_MONOMER. KEGG R00259.
- H(+) + N-acetylputrescinium + CoA ⇌ putrescine + acetyl-CoA(4-) in the intracellular. acetyl-CoA:putrescine N-acetyltransferase (EC 2.3.1.57), encoded by KOX_21535 or MetaCyc_GH6O_4369_MONOMER. KEGG R01154.
- H(+) + spermidine(3+) + 5'-S-methyl-5'-thioadenosine ⇌ putrescine + S-adenosylmethioninaminium in the intracellular. S-adenosylmethioninamine:putrescine 3-aminopropyltransferase (EC 2.5.1.16), encoded by KOX_11110 or MetaCyc_GH6O_2265_MONOMER. KEGG R01920.
- H(+) + S-adenosyl-L-methionine ⇌ CO(2) + S-adenosylmethioninaminium in the intracellular. S-adenosyl-L-methionine carboxy-lyase [(5-deoxy-5-adenosyl)(3-aminopropyl)methylsulfonium-forming] (EC 4.1.1.50), encoded by KOX_11105 or MetaCyc_GH6O_2264_MONOMER. KEGG R00178.
- H(+) + 5'-S-methyl-5'-thioadenosine + spermine(4+) ⇌ spermidine(3+) + S-adenosylmethioninaminium in the intracellular. S-adenosylmethioninamine:spermidine 3-aminopropyltransferase (EC 2.5.1.16, 2.5.1.22), encoded by KOX_11110. KEGG R02869.
- 2 H(+) + urea + H2O ⇌ CO(2) + 2 NH4(+) in the intracellular. Urea amidohydrolase (EC 3.5.1.5), encoded by KOX_03085 or KOX_03090 or KOX_03095 or MetaCyc_GH6O_625_MONOMER or MetaCyc_GH6O_626_MONOMER or MetaCyc_GH6O_627_MONOMER. KEGG R00131.
- 2 H(+) + carbamoyl phosphate(2-) + ADP ⇌ CO(2) + NH4(+) + ATP in the intracellular. ATP:carbamate phosphotransferase (EC 2.7.2.2), encoded by KOX_23275 or MetaCyc_GH6O_4718_MONOMER. KEGG R00150.
- H(+) + L-argininium(1+) ⇌ CO(2) + agmatinium(2+) in the intracellular. L-arginine carboxy-lyase (agmatine-forming) (EC 4.1.1.19), encoded by KOX_02635 or MetaCyc_GH6O_534_MONOMER. KEGG R00566.
- H2O + agmatinium(2+) ⇌ urea + putrescine in the intracellular. Agmatine amidinohydrolase (EC 3.5.3.11), encoded by KOX_02630 or MetaCyc_GH6O_533_MONOMER. KEGG R01157.
- H(+) + L-ornithinium(1+) ⇌ putrescine + CO(2) in the intracellular. L-ornithine carboxy-lyase (putrescine-forming) (EC 4.1.1.17), encoded by KOX_02775 or MetaCyc_GH6O_562_MONOMER. KEGG R00670.
- 2 H(+) + N(2)-(3-carboxylatopropionyl)-L-arginine(1-) + 2 H2O ⇌ N(2)-succinyl-L-ornithinate(1-) + CO(2) + 2 NH4(+) in the intracellular. N2-succinyl-L-arginine iminohydrolase (decarboxylating) (EC 2.6.1.69, 3.5.3.23), encoded by KOX_18155 or MetaCyc_GH6O_3695_MONOMER. KEGG R04189.
- 3 H(+) + urea-1-carboxylate + H2O ⇌ 2 CO(2) + 2 NH4(+) in the intracellular. urea-1-carboxylate amidohydrolase (EC 3.5.1.54), encoded by KOX_20290 or MetaCyc_GH6O_4122_MONOMER. KEGG R00005.
- 3 H(+) + carbamoyl phosphate(2-) + 2 ADP + phosphate ⇌ CO(2) + NH4(+) + H2O + 2 ATP in the intracellular. Carbon-dioxide:ammonia ligase (ADP-forming,carbamate-phosphorylating) (EC 6.3.4.16), encoded by KOX_23275 or MetaCyc_GH6O_2174_MONOMER or MetaCyc_GH6O_2175_MONOMER. KEGG R00149.
- dioxygen + L-argininium(1+) ⇌ CO(2) + H2O + 4-guanidiniumylbutanamide(1+) in the intracellular. L-Arginine:oxygen 2-oxidoreductase (decarboxylating) (EC 1.13.12.1), encoded by MetaCyc_GH6O_534_MONOMER. KEGG R00559.
- H2O + 4-guanidiniumylbutanamide(1+) ⇌ 4-guanidinobutanoic acid zwitterion + NH4(+) in the intracellular. 4-Guanidinobutanamide amidohydrolase (EC 3.5.1.4), encoded by KOX_09850 or KOX_13720 or KOX_20510 or MetaCyc_GH6O_2794_MONOMER or MetaCyc_GH6O_3419_MONOMER or MetaCyc_GH6O_4166_MONOMER. KEGG R03180.
- gamma-L-glutamylputrescinium(1+) + H2O + dioxygen ⇌ gamma-glutamyl-gamma-aminobutyraldehyde + NH4(+) + hydrogen peroxide in the intracellular. R07415 (EC 1.4.3.-), encoded by KOX_16915 or MetaCyc_GH6O_3445_MONOMER. KEGG R07415.
- H(+) + H(+) + NADH(2-) + 4-(L-gamma-glutamylamino)butanoate ⇌ gamma-glutamyl-gamma-aminobutyraldehyde + H2O + NAD(+) in the intracellular. R07417 (EC 1.2.1.-), encoded by KOX_16920. KEGG R07417.
- 2 H(+) + 4-(L-gamma-glutamylamino)butanoate + NADPH ⇌ gamma-glutamyl-gamma-aminobutyraldehyde + H2O + NADP(+) in the intracellular. R07418 (EC 1.2.1.-), encoded by KOX_16920 or MetaCyc_GH6O_3446_MONOMER. KEGG R07418.
- 2 H(+) + (S)-1-pyrroline-5-carboxylate + NADPH ⇌ L-proline + NADP(+) in the intracellular. L-Proline:NADP+ 5-oxidoreductase (EC 1.5.1.2), encoded by KOX_12395 or KOX_21070 or KOX_17015 or MetaCyc_GH6O_2530_MONOMER or MetaCyc_GH6O_4276_MONOMER. KEGG R01251.
- H(+) + H(+) + NADPH + 1-pyrroline-3-hydroxy-5-carboxylate ⇌ NADP(+) + trans-4-hydroxy-L-proline zwitterion in the intracellular. trans-4-Hydroxy-L-proline:NADP+ 5-oxidoreductase (EC 1.5.1.12, 1.5.1.2), encoded by KOX_12395 or KOX_21070. KEGG R03293.
- H(+) + H(+) + NADH(2-) + 1-pyrroline-3-hydroxy-5-carboxylate ⇌ NAD(+) + trans-4-hydroxy-L-proline zwitterion in the intracellular. trans-4-Hydroxy-L-proline:NAD+ 5-oxidoreductase (EC 1.5.1.12, 1.5.1.2), encoded by KOX_12395 or KOX_21070. KEGG R03291.
- H(+) + FADH2 + 1-pyrroline-3-hydroxy-5-carboxylate ⇌ trans-4-hydroxy-L-proline zwitterion + FAD in the intracellular. trans-4-Hydroxy-L-proline:(acceptor) oxidoreductase (EC 1.5.-.-, 1.5.1.12, 1.5.99.8), encoded by KOX_12395 or KOX_21070. KEGG R03295.
- H(+) + H(+) + NADH(2-) + (S)-1-pyrroline-5-carboxylate ⇌ L-proline + NAD(+) in the intracellular. L-Proline:NAD+ 5-oxidoreductase (EC 1.5.1.2, 1.5.99.8), encoded by KOX_12395 or KOX_21070 or KOX_17015. KEGG R01248.
- 2 H2O + NAD(+) + 1-pyrroline-3-hydroxy-5-carboxylate ⇌ H(+) + NADH(2-) + 4-hydroxy-L-glutamate(1-) in the intracellular. L-1-Pyrroline-3-hydroxy-5-carboxylate:NAD+ oxidoreductase (EC 1.5.1.-, 1.5.1.12), encoded by KOX_17015 or MetaCyc_GH6O_3465_MONOMER. KEGG R04444.
- 2 H2O + NADP(+) + 1-pyrroline-3-hydroxy-5-carboxylate ⇌ H(+) + 4-hydroxy-L-glutamate(1-) + NADPH in the intracellular. L-1-Pyrroline-3-hydroxy-5-carboxylate:NADP+ oxidoreductase (EC 1.5.1.12), encoded by KOX_17015. KEGG R04445.
- H2O + L-4-hydroxyglutamate semialdehyde + NAD(+) ⇌ 2 H(+) + NADH(2-) + 4-hydroxy-L-glutamate(1-) in the intracellular. L-erythro-4-Hydroxyglutamate:NAD+ oxidoreductase (EC 1.5.1.12, 1.5.99.8), encoded by KOX_17015. KEGG R05051.
- 2-oxoglutarate + 4-hydroxy-L-glutamate(1-) ⇌ L-glutamate + D-4-hydroxy-2-oxoglutarate in the intracellular. L-erythro-4-hydroxyglutamate:2-oxoglutarate aminotransferase (EC 2.6.1.1, 2.6.1.23), encoded by KOX_16095 or KOX_16370. KEGG R05052.
- pyruvate + glyoxylate ⇌ D-4-hydroxy-2-oxoglutarate in the intracellular. D-4-Hydroxy-2-oxoglutarate glyoxylate-lyase (EC 4.1.1.3, 4.1.2.14, 4.1.3.16), encoded by KOX_03945 or KOX_03950 or KOX_03970 or KOX_10605 or KOX_10610 or KOX_10615 or KOX_23850. KEGG R00471.
- 4-hydroxy-L-glutamate(1-) + oxaloacetate ⇌ D-4-hydroxy-2-oxoglutarate + D-aspartate(1-) in the intracellular. D-Aspartate:2-oxoglutarate aminotransferase (EC 2.6.1.21), encoded by KOX_16095 or KOX_16370. KEGG R05053.
- N(2)-succinyl-L-ornithinate(1-) + 2-oxoglutarate ⇌ N-succinyl-L-glutamic 5-semialdehyde(2-) + L-glutamate in the intracellular. N2-succinyl-L-ornithine:2-oxoglutarate 5-aminotransferase (EC 2.6.1.81), encoded by KOX_18140 or MetaCyc_GH6O_3692_MONOMER. KEGG R04217.
- succinate(2-) + L-glutamate ⇌ N-(3-carboxylatopropanoyl)-L-glutamate(3-) + H2O in the intracellular. N-succinyl-L-glutamate amidohydrolase (EC 3.5.1.96), encoded by KOX_18160 or MetaCyc_GH6O_3696_MONOMER. KEGG R00411.
- 2 H(+) + NADH(2-) + N-(3-carboxylatopropanoyl)-L-glutamate(3-) ⇌ N-succinyl-L-glutamic 5-semialdehyde(2-) + H2O + NAD(+) in the intracellular. N-succinyl-L-glutamate 5-semialdehyde:NAD+ oxidoreductase (EC 1.2.1.71), encoded by KOX_18150 or MetaCyc_GH6O_79_MONOMER or MetaCyc_GH6O_312_MONOMER or MetaCyc_GH6O_2036_MONOMER or MetaCyc_GH6O_3694_MONOMER or MetaCyc_GH6O_3947_MONOMER or MetaCyc_GH6O_3971_MONOMER or MetaCyc_GH6O_4021_MONOMER or MetaCyc_GH6O_4962_MONOMER or MetaCyc_GH6O_5468_MONOMER. KEGG R05049.
- H2O + L-glutamic 5-semialdehyde zwitterion + NAD(+) ⇌ 2 H(+) + NADH(2-) + L-glutamate in the intracellular. L-Glutamate 5-semialdehyde:NAD+ oxidoreductase (EC 1.5.1.12), encoded by KOX_17015. KEGG R00245.
- ATP + L-glutamate ⇌ L-gamma-glutamyl phosphate(2-) + ADP in the intracellular. ATP:L-glutamate 5-phosphotransferase (EC 2.7.2.11), encoded by KOX_12060 or MetaCyc_GH6O_2463_MONOMER. KEGG R00239.
- H(+) + L-gamma-glutamyl phosphate(2-) + NADPH ⇌ L-glutamic 5-semialdehyde zwitterion + NADP(+) + phosphate in the intracellular. L-glutamate-5-semialdehyde:NADP+ 5-oxidoreductase (phosphorylating) (EC 1.2.1.41), encoded by KOX_12055 or MetaCyc_GH6O_2462_MONOMER. KEGG R03313.
- H(+) + H2O + (S)-1-pyrroline-5-carboxylate ⇌ L-glutamic 5-semialdehyde zwitterion in the intracellular. R03314, no gene assigned. KEGG R03314.
- L-ornithinium(1+) + 2-oxoglutarate ⇌ L-glutamic 5-semialdehyde zwitterion + L-glutamate in the intracellular. L-Ornithine:2-oxo-acid aminotransferase (EC 2.6.1.13), no gene assigned. KEGG R00667.
- H(+) + gamma-L-glutamylputrescinium(1+) + ADP + phosphate ⇌ putrescine + ATP + L-glutamate in the intracellular. glutamate putrescine ligase (EC 6.3.1.11), encoded by KOX_16935 or MetaCyc_GH6O_3449_MONOMER. KEGG R07414.
- 4-(L-gamma-glutamylamino)butanoate + H2O ⇌ 4-aminobutanoate + L-glutamate in the intracellular. 4-(Glutamylamino)butanoate amidohydrolase (EC 3.5.1.94), encoded by KOX_16930 or MetaCyc_GH6O_3448_MONOMER. KEGG R07419.
- H2O + 4-ammoniobutanal + NAD(+) ⇌ 2 H(+) + NADH(2-) + 4-aminobutanoate in the intracellular. 4-aminobutanal:NAD+ 1-oxidoreductase (EC 1.2.1.-, 1.2.1.19, 1.2.1.3), encoded by KOX_19750 or KOX_00375 or MetaCyc_GH6O_4014_MONOMER. KEGG R02549.
- H2O + 4-ammoniobutanal + NADP(+) ⇌ 2 H(+) + 4-aminobutanoate + NADPH in the intracellular. 4-Aminobutyraldehyde:NAD+ oxidoreductase (EC 1.2.1.3), encoded by KOX_00375. KEGG R01986.
- 2 H(+) + NADH(2-) + 4-acetamidobutanoate ⇌ 4-acetamidobutanal + H2O + NAD(+) in the intracellular. N4-Acetylaminobutanal:NAD+ oxidoreductase (EC 1.2.1.3), encoded by KOX_00375 or MetaCyc_GH6O_79_MONOMER or MetaCyc_GH6O_312_MONOMER or MetaCyc_GH6O_2036_MONOMER or MetaCyc_GH6O_3947_MONOMER or MetaCyc_GH6O_3971_MONOMER or MetaCyc_GH6O_4021_MONOMER or MetaCyc_GH6O_4962_MONOMER or MetaCyc_GH6O_5468_MONOMER. KEGG R05050.
- H(+) + NH4(+) + 4-acetamidobutanal + hydrogen peroxide ⇌ H(+) + N-acetylputrescinium + H2O + dioxygen in the intracellular. N-Acetylputrescine:oxygen oxidoreductase(deaminating)(flavin-containing) (EC 1.4.3.4), encoded by MetaCyc_GH6O_3847_MONOMER or MetaCyc_GH6O_3946_MONOMER. KEGG R04025.
- putrescine + acetate ⇌ N-acetylputrescinium + H2O in the intracellular. N-Acetylputrescine acetylhydrolase (EC 3.5.1.62), encoded by KOX_21535. KEGG R01156.
- putrescine + 2-oxoglutarate ⇌ 4-ammoniobutanal + L-glutamate in the intracellular. putrescine:2-oxoglutarate aminotransferase (EC 2.6.1.29, 2.6.1.82), encoded by KOX_03220 or MetaCyc_GH6O_651_MONOMER. KEGG R01155.
- L-ornithinium(1+) + N-acetyl-L-glutamate(2-) ⇌ N(2)-acetyl-L-ornithine zwitterion + L-glutamate in the intracellular. N2-Acetyl-L-ornithine:L-glutamate N-acetyltransferase (EC 2.3.1.35), encoded by KOX_07365 or KOX_16395 or KOX_19240 or MetaCyc_GH6O_322_MONOMER. KEGG R02282.
- H2O + N(2)-acetyl-L-ornithine zwitterion ⇌ L-ornithinium(1+) + acetate in the intracellular. N2-Acetyl-L-ornithine amidohydrolase (EC 3.5.1.14, 3.5.1.16), encoded by KOX_07365 or KOX_16395 or KOX_19240 or MetaCyc_GH6O_1484_MONOMER or MetaCyc_GH6O_3912_MONOMER or MetaCyc_GH6O_4210_MONOMER. KEGG R00669.
- H(+) + L-citrulline zwitterion + phosphate ⇌ L-ornithinium(1+) + carbamoyl phosphate(2-) in the intracellular. Carbamoyl-phosphate:L-ornithine carbamoyltransferase (EC 2.1.3.3), encoded by KOX_09300 or MetaCyc_GH6O_1895_MONOMER or MetaCyc_GH6O_4714_MONOMER. KEGG R01398.
- H2O + L-argininium(1+) ⇌ L-ornithinium(1+) + urea in the intracellular. L-Arginine amidinohydrolase (EC 3.5.3.1), no gene assigned. KEGG R00551.
- H(+) + urea-1-carboxylate + ADP + phosphate ⇌ urea + ATP + bicarbonate in the intracellular. Urea:carbon-dioxide ligase (ADP-forming) (EC 6.3.4.6), encoded by KOX_20285. KEGG R00774.
- H2O + creatine zwitterion ⇌ urea + sarcosine in the intracellular. Creatine amidinohydrolase (EC 3.5.3.3), encoded by MetaCyc_GH6O_3338_MONOMER. KEGG R01566.
- H2O + N-acetyl-L-citrullinate ⇌ L-citrulline zwitterion + acetate in the intracellular. N-acetyl-L-citrulline amidohydrolase (EC 3.5.1.16, 3.5.1.-), encoded by KOX_07365 or KOX_16395 or KOX_19240 or MetaCyc_GH6O_1484_MONOMER or MetaCyc_GH6O_3912_MONOMER or MetaCyc_GH6O_4210_MONOMER. KEGG R09107.
- H(+) + diphosphate(3-) + AMP + (N(omega)-L-arginino)succinate(1-) ⇌ L-citrulline zwitterion + ATP + L-aspartate(1-) in the intracellular. L-Citrulline:L-aspartate ligase (AMP-forming) (EC 6.3.4.5), encoded by KOX_03675 or MetaCyc_GH6O_743_MONOMER. KEGG R01954.
- H(+) + AH2 + (S)-1-pyrroline-5-carboxylate ⇌ L-proline + an oxidized electron acceptor in the intracellular. L-proline:(acceptor) oxidoreductase (EC 1.5.99.8), encoded by KOX_17015 or KOX_12395 or KOX_21070 or MetaCyc_GH6O_3465_MONOMER. KEGG R01253.
- H2O + a peptide ⇌ L-proline + a peptide in the intracellular. R00135 (EC 3.4.11.5), encoded by KOX_25315 or KOX_25325. KEGG R00135.
- H(+) + creatinine + H2O ⇌ NH4(+) + N-methylhydantoin in the intracellular. Creatinine iminohydrolase (EC 3.5.4.1, 3.5.4.21), encoded by KOX_04555 or KOX_14050. KEGG R02922.
- ATP + N-acetyl-L-glutamate(2-) ⇌ N-acetyl-L-gamma-glutamyl phosphate(3-) + ADP in the intracellular. ATP:N-acetyl-L-glutamate 5-phosphotransferase (EC 2.7.2.8), encoded by KOX_07375 or MetaCyc_GH6O_1486_MONOMER. KEGG R02649.
- H(+) + CoA + N(2)-(3-carboxylatopropionyl)-L-arginine(1-) ⇌ L-argininium(1+) + succinyl-CoA(5-) in the intracellular. succinyl-CoA:L-arginine N2-succinyltransferase (EC 2.3.1.109), encoded by KOX_18145. KEGG R00832.
- L-argininium(1+) + fumarate(2-) ⇌ (N(omega)-L-arginino)succinate(1-) in the intracellular. 2-(Nomega-L-arginino)succinate arginine-lyase (fumarate-forming) (EC 4.3.2.1), encoded by KOX_07380 or MetaCyc_GH6O_1487_MONOMER. KEGG R01086.
- creatinine + H2O ⇌ creatine zwitterion in the intracellular. Creatinine amidohydrolase (EC 3.5.2.10), encoded by KOX_20850 or MetaCyc_GH6O_4232_MONOMER. KEGG R01884.

Subsystem: Arginine and proline metabolism